Fructose and mannose metabolism in Microbacterium gubbeenense DSM 15944
Subsystem of EMBL GEMs Microbacterium gubbeenense DSM 15944, a genome-scale metabolic model of Microbacterium gubbeenense DSM 15944. It holds 3 reactions and 3 genes.
The model file names no subsystems; reactions are grouped by the subsystem or pathway that their identifiers have in BiGG, VMH, KEGG or MetaCyc, so a group may be only a fragment of its pathway.

reaction | equation | compartment | EC | gene rule | PMID
D Fructose 1 phosphate D glyceraldehyde 3 phosphate lyase | D-Fructose 1-phosphate ⇌ Dihydroxyacetone phosphate + D-Glyceraldehyde | cytosol | 4.1.2.13 | G510_RS15355 [WP_051216333_1] | -
L-rhamnose transport via proton symport | H+ [extracellular space] + L-Rhamnose [extracellular space] → H+ [cytosol] + L-Rhamnose [cytosol] | several | - | G510_RS0113990 [WP_029154113_1] | -
D sorbitol dehydrogenase  D fructose producing | NAD+ + D-Sorbitol → D-Fructose + H+ + NADH | cytosol | 1.1.1.15 | G510_RS0108755 [WP_051216610_1] | -

Genes: G510_RS15355, G510_RS0113990, G510_RS0108755